Organism: Saccharomyces cerevisiae S288C
Source: YMDB

Proteins
Probable 1-acyl-sn-glycerol-3-phosphate acyltransferase (SLC1, YDL052C, P33333); Glycerol-3-phosphate O-acyltransferase 1 (GPT1, YBL011W, P32784); Glycerol-3-phosphate O-acyltransferase 2 (GPT2, YKR067W, P36148); Lysophospholipid acyltransferase (ALE1, YOR175C, Q08548); CDP-diacylglycerol--glycerol-3-phosphate 3-phosphatidyltransferase (PGS1, YCL004W, P25578); Phosphatidate cytidylyltransferase (CDS1, YBR029C, P38221); Cardiolipin synthase (CRD1, YDL142C, Q07560); Lipase 5 (TGL5, YOR081C, Q12043); Lipase 4 (TGL4, YKR089C, P36165); Phosphatidylglycerophosphatase GEP4, mitochondrial (GEP4, YHR100C, P38812); Taz1p (N1NWI7); Cld1p (N1P9W4); Mitochondrial distribution and morphology protein 35 (MDM35, YKL053C-A, O60200); Mitochondrial distribution and morphology protein 10 (MDM10, YAL010C, P18409); Maintenance of mitochondrial morphology protein 1 (MMM1, YLL006W, P41800); Mitochondrial distribution and morphology protein 34 (MDM34, YGL219C, P53083); Phosphatidate cytidylyltransferase, mitochondrial (TAM41, YGR046W, P53230); Protein UPS1, mitochondrial (UPS1, YLR193C, Q05776); Lysophosphatidic acid:oleoyl-CoA acyltransferase 1 (LOA1, YPR139C, Q06508); Mitochondrial distribution and morphology protein 12 (MDM12, YOL009C, Q92328)

Metabolites
Coenzyme A; Glycerol 3-phosphate; Pyrophosphate; LPA(16:0/0:0); Cytidine triphosphate; Palmityl-CoA; Dihydroxyacetone phosphate; Cytidine monophosphate; NADPH; NADP; hexadec-2-enoyl-CoA; palmitoyl-CoA; hydron; water; phosphate; PA(16:0/16:1(9Z)); CL(12:0/14:0/15:1(9Z)/27:1(11Z)); 1-MLCL(0:0/16:0/16:0/16:0); 2-MLCL(16:0/16:0/16:0/0:0); CDP-DG(12:0/14:0); CDP-DG(15:1(9Z)/27:1(11Z)); PA(12:0/14:0); PGP(16:0/16:0); PG(16:0/16:0); Glycerone phosphate

Reactions of these enzymes among the pathway's metabolites
1. PA(12:0/14:0) + Hydrogen Ion + Cytidine triphosphate => Pyrophosphate + CDP-DG(12:0/14:0); enzyme: Phosphatidate cytidylyltransferase (CDS1), Phosphatidate cytidylyltransferase, mitochondrial (TAM41)
2. CDP-DG(12:0/14:0) + Glycerol 3-phosphate => PGP(16:0/16:0) + Hydrogen Ion + Cytidine monophosphate; enzyme: CDP-diacylglycerol--glycerol-3-phosphate 3-phosphatidyltransferase (PGS1)
3. PGP(16:0/16:0) + water => phosphate + PG(16:0/16:0); enzyme: Phosphatidylglycerophosphatase GEP4, mitochondrial (GEP4)
4. PG(16:0/16:0) + CDP-DG(15:1(9Z)/27:1(11Z)) => Cytidine monophosphate + Hydrogen Ion + CL(12:0/14:0/15:1(9Z)/27:1(11Z)); enzyme: Cardiolipin synthase (CRD1)
5. CL(12:0/14:0/15:1(9Z)/27:1(11Z)) => 1-MLCL(0:0/16:0/16:0/16:0); enzyme: Cld1p (N1P9W4)
6. 2-MLCL(16:0/16:0/16:0/0:0) => CL(12:0/14:0/15:1(9Z)/27:1(11Z)); enzyme: Taz1p (N1NWI7)

Pathway: Cardiolipin Biosynthesis CL(12:0/14:0/15:1(9Z)/27:1(11Z)) (PW006191)